Metabolic pathways - Spirosoma radiotolerans (part 8 of 8)
KEGG pathway srd01100
Organism: Spirosoma radiotolerans (Prokaryotes > Bacteria > Bacteroidota > Spirosoma)
The steps and any description are KEGG's general ones. This genome's genes are matched to them by orthology.
Only part of this genome's gene assignments is listed here.

## Further reactions
Glutathione disulfide <=> Glutathione. 2 Glutathione + NADP+ <=> Glutathione disulfide + NADPH + H+ (R00115, EC 1.8.1.7). Catalysed by glutathione reductase (NADPH): SD10_14230.
Glutathione disulfide <=> Glutathione. Hydrogen peroxide + 2 Glutathione <=> Glutathione disulfide + 2 H2O (R00274, EC 1.11.1.9). Catalysed by glutathione peroxidase: SD10_03760.
L-Fucono-1,5-lactone <=> L-Fuconate. L-Fucono-1,5-lactone + H2O <=> L-Fuconate (R10689, EC 3.1.1.120). Catalysed by L-fucono-1,5-lactonase: SD10_05465.
4-Hydroxy-2-oxoglutarate <=> Glyoxylate. 4-Hydroxy-2-oxoglutarate <=> Pyruvate + Glyoxylate (R00470, EC 4.1.3.42). Catalysed by 2-dehydro-3-deoxyphosphogluconate aldolase / (4S)-4-hydroxy-2-oxoglutarate aldolase: SD10_04305, SD10_15900.
L-Asparagine <=> L-Aspartate. L-Asparagine + H2O <=> L-Aspartate + Ammonia (R00485, EC 3.5.1.1). Catalysed by L-asparaginase: SD10_12540.
Nitrile <=> Ammonia. Nitrile + 2 H2O <=> Carboxylate + Ammonia (R00540, EC 3.5.5.1). Catalysed by nitrilase: SD10_10580.
L-Asparagine <=> L-Aspartate. ATP + L-Aspartate + L-Glutamine + H2O <=> AMP + Diphosphate + L-Asparagine + L-Glutamate (R00578, EC 6.3.5.4). Catalysed by asparagine synthase (glutamine-hydrolysing): SD10_06215.
ITP <=> IMP. ITP + H2O <=> IMP + Diphosphate (R00720, EC 3.6.1.66). Catalysed by XTP/dITP diphosphohydrolase: SD10_22890.
ITP <=> IDP. ATP + IDP <=> ADP + ITP (R00722, EC 2.7.4.6). Catalysed by nucleoside-diphosphate kinase: SD10_22875.
Ethanol <=> Acetaldehyde. Ethanol + NADP+ <=> Acetaldehyde + NADPH + H+ (R00746, EC 1.1.1.2). Catalysed by alcohol dehydrogenase (NADP+): SD10_00125.
Ethanol <=> Acetaldehyde. Ethanol + NAD+ <=> Acetaldehyde + NADH + H+ (R00754, EC 1.1.1.1). Catalysed by S-(hydroxymethyl)glutathione dehydrogenase / alcohol dehydrogenase: SD10_00115.
D-Sorbitol <=> D-Fructose. D-Sorbitol + NAD+ <=> D-Fructose + NADH + H+ (R00875, EC 1.1.1.14). Catalysed by L-iditol 2-dehydrogenase: SD10_24340.
Dolichyl phosphate D-mannose <=> GDP-mannose + Dolichyl phosphate. GDP-mannose + Dolichyl phosphate <=> GDP + Dolichyl phosphate D-mannose (R01009, EC 2.4.1.83). Catalysed by dolichol-phosphate mannosyltransferase: SD10_01165, SD10_26060.
D-Ribose <=> D-Ribose 5-phosphate. ATP + D-Ribose <=> ADP + D-Ribose 5-phosphate (R01051, EC 2.7.1.15). Catalysed by ribokinase: SD10_12980.
O-Acetyl-L-homoserine <=> L-Homocysteine. O-Acetyl-L-homoserine + Hydrogen sulfide <=> L-Homocysteine + Acetate (R01287, EC 2.5.1.49). Catalysed by O-acetylhomoserine (thiol)-lyase: SD10_04455.
2-Oxosuccinamate <=> Oxaloacetate. 2-Oxosuccinamate + H2O <=> Oxaloacetate + Ammonia (R00348, EC 3.5.1.3). Catalysed by omega-amidase: SD10_27630.
Acyl-[acyl-carrier protein] <=> trans-2,3-Dehydroacyl-[acyl-carrier protein]. Acyl-[acyl-carrier protein] + NADP+ <=> trans-2,3-Dehydroacyl-[acyl-carrier protein] + NADPH + H+ (R01404, EC 1.3.1.10, 1.3.1.104). Catalysed by enoyl-[acyl-carrier protein] reductase I: SD10_23470; enoyl-[acyl-carrier protein] reductase III: SD10_17175.
5-Methylcytosine <=> Thymine. 5-Methylcytosine + H2O <=> Thymine + Ammonia (R01411, EC 3.5.4.1). Catalysed by cytosine/creatinine deaminase: SD10_25460.
1,4-beta-D-Xylan <=> D-Xylose. D-Xylose + 1,4-beta-D-Xylan <=> 1,4-beta-D-Xylan + H2O (R01433, EC 3.2.1.37). Catalysed by xylan 1,4-beta-xylosidase: SD10_01815, SD10_11540, SD10_18685, SD10_19980, SD10_24485.
2-Dehydro-3-deoxy-D-xylonate <=> 2,5-Dioxopentanoate. 2-Dehydro-3-deoxy-D-xylonate <=> 2,5-Dioxopentanoate + H2O (R09186, EC 4.2.1.141). Catalysed by 2-dehydro-3-deoxy-D-arabinonate dehydratase: SD10_07360.
D-Xylose <=> D-Xylulose (R01432, EC 5.3.1.5). Catalysed by xylose isomerase: SD10_23775.
D-Xylose <=> Xylitol. Xylitol + Oxygen <=> D-Xylose + Hydrogen peroxide (R07152, EC 1.1.3.41). Catalysed by alditol oxidase: SD10_21470.
Cob(I)alamin <=> Cobamide coenzyme. ATP + Cob(I)alamin <=> Triphosphate + Cobamide coenzyme (R01492, EC 2.5.1.17). Catalysed by cob(I)alamin adenosyltransferase: SD10_17890.
Deoxycytidine <=> dCMP. dCMP + H2O <=> Deoxycytidine + Orthophosphate (R01664, EC 3.1.3.5). Catalysed by 5'-nucleotidase: SD10_23770.
Deoxycytidine <=> dCMP. ATP + Deoxycytidine <=> ADP + dCMP (R01666, EC 2.7.1.74). Catalysed by deoxyadenosine/deoxycytidine kinase: SD10_10785.
Pyridoxal <=> Pyridoxine. Pyridoxine + NADP+ <=> Pyridoxal + NADPH + H+ (R01708, EC 1.1.1.65). Catalysed by pyridoxine 4-dehydrogenase: SD10_03450, SD10_05060.
Pyridoxal <=> Pyridoxamine. Pyridoxamine + H2O + Oxygen <=> Pyridoxal + Ammonia + Hydrogen peroxide (R01710, EC 1.4.3.5). Catalysed by pyridoxamine 5'-phosphate oxidase: SD10_13730, SD10_15485.
Pyridoxal <=> Pyridoxine. Pyridoxine + Oxygen <=> Pyridoxal + Hydrogen peroxide (R01711, EC 1.4.3.5). Catalysed by pyridoxamine 5'-phosphate oxidase: SD10_13730, SD10_15485.
(R)-S-Lactoylglutathione <=> (R)-Lactate. (R)-S-Lactoylglutathione + H2O <=> Glutathione + (R)-Lactate (R01736, EC 3.1.2.6). Catalysed by hydroxyacylglutathione hydrolase: SD10_17000, SD10_27810.
2-Keto-D-gluconic acid <=> D-Gluconic acid. D-Gluconic acid + FAD <=> 2-Keto-D-gluconic acid + FADH2 (R01741, EC 1.1.99.3). Catalysed by gluconate 2-dehydrogenase gamma chain: SD10_27305.
O-Acetyl-L-homoserine <=> L-Homoserine. Acetyl-CoA + L-Homoserine <=> CoA + O-Acetyl-L-homoserine (R01776, EC 2.3.1.31). Catalysed by homoserine O-acetyltransferase/O-succinyltransferase: SD10_04460.
ADP-ribose <=> alpha-D-Ribose 1-phosphate. ADP-ribose + H2O <=> alpha-D-Ribose 1-phosphate + AMP (R01885, EC 3.6.1.21). Catalysed by ADP-sugar diphosphatase: SD10_07725, SD10_25465.
O-Acetyl-L-homoserine <=> L-Homocysteine. O-Acetyl-L-homoserine + Thiosulfate + Thioredoxin + H+ <=> L-Homocysteine + Sulfite + Thioredoxin disulfide + Acetate (R02026). Catalysed by cystathionine gamma-synthase: SD10_13845, SD10_17720; O-acetylhomoserine (thiol)-lyase: SD10_04455.
Imidazole-4-acetaldehyde <=> Imidazole-4-acetate. Imidazole-4-acetaldehyde + NAD+ + H2O <=> Imidazole-4-acetate + NADH + H+ (R04065, EC 1.2.1.3). Catalysed by aldehyde dehydrogenase (NAD+): SD10_11145.
N-Methylhistamine <=> Methylimidazole acetaldehyde. N-Methylhistamine + H2O + Oxygen <=> Methylimidazole acetaldehyde + Ammonia + Hydrogen peroxide (R04674, EC 1.4.3.4). Catalysed by monoamine oxidase: SD10_01245.
Mannitol <=> D-Mannitol 1-phosphate. D-Mannitol 1-phosphate + H2O <=> Mannitol + Orthophosphate (R02167, EC 3.1.3.22). Catalysed by mannitol-1-/sugar-/sorbitol-6-/2-deoxyglucose-6-phosphatase: SD10_14995.
Nicotinamide-beta-riboside <=> Nicotinamide D-ribonucleotide. Nicotinamide D-ribonucleotide + H2O <=> Nicotinamide-beta-riboside + Orthophosphate (R02323, EC 3.1.3.5). Catalysed by 5'-nucleotidase: SD10_23770.
Nicotinamide D-ribonucleotide <=> NAD+. ATP + Nicotinamide D-ribonucleotide <=> Diphosphate + NAD+ (R00137, EC 2.7.7.18). Catalysed by nicotinate-nucleotide adenylyltransferase: SD10_26875.
L-Rhamnose <=> L-Rhamnulose (R02437, EC 5.3.1.14). Catalysed by L-rhamnose isomerase / sugar isomerase: SD10_13390.
2-Dehydro-3-deoxy-L-rhamnonate <=> 2,4-Diketo-3-deoxy-L-fuconate. 2-Dehydro-3-deoxy-L-rhamnonate + NAD+ <=> 2,4-Diketo-3-deoxy-L-fuconate + NADH + H+ (R11339, EC 1.1.1.401). Catalysed by 2-dehydro-3-deoxy-L-rhamnonate dehydrogenase (NAD+): SD10_04060, SD10_11620.
2,4-Diketo-3-deoxy-L-fuconate <=> (S)-Lactate. 2,4-Diketo-3-deoxy-L-fuconate + H2O <=> (S)-Lactate + Pyruvate (R10691, EC 3.7.1.26). Catalysed by 2,4-didehydro-3-deoxy-L-rhamnonate hydrolase: SD10_05470.
Deoxyuridine <=> dUMP. ATP + Deoxyuridine <=> ADP + dUMP (R02099, EC 2.7.1.21). Catalysed by thymidine kinase: SD10_27865.
Deoxyuridine <=> dUMP. dUMP + H2O <=> Deoxyuridine + Orthophosphate (R02102, EC 3.1.3.5). Catalysed by 5'-nucleotidase: SD10_23770.
(R)-S-Lactoylglutathione <=> Methylglyoxal. (R)-S-Lactoylglutathione <=> Glutathione + Methylglyoxal (R02530, EC 4.4.1.5). Catalysed by lactoylglutathione lyase: SD10_08430, SD10_11775.
beta-D-Fructose 6-phosphate <=> alpha-D-Glucose 6-phosphate. alpha-D-Glucose 6-phosphate <=> beta-D-Fructose 6-phosphate (R02740, EC 5.3.1.9). Catalysed by glucose-6-phosphate isomerase: pgi.
2-Deoxy-D-ribose 5-phosphate <=> D-Glyceraldehyde 3-phosphate. 2-Deoxy-D-ribose 5-phosphate <=> D-Glyceraldehyde 3-phosphate + Acetaldehyde (R01066, EC 4.1.2.4). Catalysed by deoxyribose-phosphate aldolase: SD10_15605, SD10_23925.
2-Deoxy-D-ribose 5-phosphate <=> Deoxyribose. 2-Deoxy-D-ribose 5-phosphate + ADP <=> Deoxyribose + ATP (R02750, EC 2.7.1.15). Catalysed by ribokinase: SD10_12980.
3-Oxoacyl-[acyl-carrier protein] <=> (3R)-3-Hydroxyacyl-[acyl-carrier protein]. (3R)-3-Hydroxyacyl-[acyl-carrier protein] + NADP+ <=> 3-Oxoacyl-[acyl-carrier protein] + NADPH + H+ (R02767, EC 1.1.1.100). Catalysed by 3-oxoacyl-[acyl-carrier protein] reductase: SD10_02005, SD10_05770, SD10_14925, SD10_16300, SD10_19665, SD10_23560, SD10_25040.
(3R)-3-Hydroxyacyl-[acyl-carrier protein] <=> trans-2,3-Dehydroacyl-[acyl-carrier protein]. (3R)-3-Hydroxyacyl-[acyl-carrier protein] <=> trans-2,3-Dehydroacyl-[acyl-carrier protein] + H2O (R10208, EC 4.2.1.59). Catalysed by 3-hydroxyacyl-[acyl-carrier-protein] dehydratase: SD10_17180; UDP-3-O-[3-hydroxymyristoyl] N-acetylglucosamine deacetylase / 3-hydroxyacyl-[acyl-carrier-protein] dehydratase: SD10_03245.
UDP-N-acetylmuramoyl-L-alanine <=> UDP-N-acetylmuramoyl-L-alanyl-D-glutamate. ATP + UDP-N-acetylmuramoyl-L-alanine + D-Glutamate <=> ADP + Orthophosphate + UDP-N-acetylmuramoyl-L-alanyl-D-glutamate (R02783, EC 6.3.2.9). Catalysed by UDP-N-acetylmuramoylalanine--D-glutamate ligase: SD10_22355.
UDP-N-acetylmuramoyl-L-alanyl-gamma-D-glutamyl-L-lysine <=> UDPMurNAc(oyl-L-Ala-D-gamma-Glu-L-Lys-D-Ala-D-Ala). ATP + UDP-N-acetylmuramoyl-L-alanyl-gamma-D-glutamyl-L-lysine + D-Alanyl-D-alanine <=> ADP + Orthophosphate + UDPMurNAc(oyl-L-Ala-D-gamma-Glu-L-Lys-D-Ala-D-Ala) (R04573, EC 6.3.2.10). Catalysed by Alr-MurF fusion protein: SD10_12685; UDP-N-acetylmuramoyl-tripeptide--D-alanyl-D-alanine ligase: SD10_02150.
UDPMurNAc(oyl-L-Ala-D-gamma-Glu-L-Lys-D-Ala-D-Ala) <=> MurAc(oyl-L-Ala-D-gamma-Glu-L-Lys-D-Ala-D-Ala)-diphospho-undecaprenol. UDPMurNAc(oyl-L-Ala-D-gamma-Glu-L-Lys-D-Ala-D-Ala) + di-trans,poly-cis-Undecaprenyl phosphate <=> UMP + MurAc(oyl-L-Ala-D-gamma-Glu-L-Lys-D-Ala-D-Ala)-diphospho-undecaprenol (R05629, EC 2.7.8.13). Catalysed by phospho-N-acetylmuramoyl-pentapeptide-transferase: SD10_22305.
MurAc(oyl-L-Ala-D-gamma-Glu-L-Lys-D-Ala-D-Ala)-diphospho-undecaprenol <=> Undecaprenyl-diphospho-N-acetylmuramoyl-(N-acetylglucosamine)-L-alanyl-gamma-D-glutamyl-L-lysyl-D-alanyl-D-alanine. MurAc(oyl-L-Ala-D-gamma-Glu-L-Lys-D-Ala-D-Ala)-diphospho-undecaprenol + UDP-N-acetyl-alpha-D-glucosamine <=> Undecaprenyl-diphospho-N-acetylmuramoyl-(N-acetylglucosamine)-L-alanyl-gamma-D-glutamyl-L-lysyl-D-alanyl-D-alanine + UDP (R05662, EC 2.4.1.227). Catalysed by UDP-N-acetylglucosamine--N-acetylmuramyl-(pentapeptide) pyrophosphoryl-undecaprenol N-acetylglucosamine transferase: SD10_22365.
XTP <=> Xanthosine 5'-phosphate. XTP + H2O <=> Xanthosine 5'-phosphate + Diphosphate (R02720, EC 3.6.1.66). Catalysed by XTP/dITP diphosphohydrolase: SD10_22890.
Tropine <=> Tropinone. Tropine + NADP+ <=> Tropinone + NADPH + H+ (R02832, EC 1.1.1.206). Catalysed by tropinone reductase I: SD10_25245.
5-Hydroxyindoleacetaldehyde <=> Serotonin. Serotonin + H2O + Oxygen <=> 5-Hydroxyindoleacetaldehyde + Ammonia + Hydrogen peroxide (R02908, EC 1.4.3.4). Catalysed by monoamine oxidase: SD10_01245.
Pantetheine <=> Pantetheine 4'-phosphate. ATP + Pantetheine <=> ADP + Pantetheine 4'-phosphate (R02971, EC 2.7.1.33). Catalysed by type III pantothenate kinase: SD10_16675, SD10_21385.
UDP-N-acetylmuramoyl-L-alanine <=> UDP-N-acetylmuramate. ATP + UDP-N-acetylmuramate + L-Alanine <=> ADP + Orthophosphate + UDP-N-acetylmuramoyl-L-alanine (R03193, EC 6.3.2.8). Catalysed by UDP-N-acetylmuramate--alanine ligase: SD10_22370.
O-Acetyl-L-homoserine <=> L-Cystathionine. O-Acetyl-L-homoserine + L-Cysteine <=> L-Cystathionine + Acetate (R03217, EC 2.5.1.48). Catalysed by cystathionine gamma-synthase: SD10_13845, SD10_17720.
4-Trimethylammoniobutanal <=> 4-Trimethylammoniobutanoate. 4-Trimethylammoniobutanal + NAD+ + H2O <=> 4-Trimethylammoniobutanoate + NADH + H+ (R03283, EC 1.2.1.3). Catalysed by aldehyde dehydrogenase (NAD+): SD10_11145.
Carbamate <=> Carbamoyl phosphate. ATP + Carbamate <=> ADP + Carbamoyl phosphate (R01395, EC 6.3.5.5). Catalysed by carbamoyl-phosphate synthase small subunit: SD10_25400.
D-Allose 6-phosphate <=> D-Allulose 6-phosphate (R09030, EC 5.3.1.6). Catalysed by ribose 5-phosphate isomerase B: SD10_14435.
L-Selenocysteine <=> L-Alanine + Hydrogen selenide. L-Selenocysteine + Reduced acceptor <=> Hydrogen selenide + L-Alanine + Acceptor (R03599, EC 4.4.1.16). Catalysed by cysteine desulfurase / selenocysteine lyase: SD10_14640, SD10_20225.
Hydrogen selenide <=> Selenophosphoric acid. ATP + Hydrogen selenide + H2O <=> AMP + Selenophosphoric acid + Orthophosphate (R03595, EC 2.7.9.3). Catalysed by selenide, water dikinase: SD10_16985.
Glutaminyl-tRNA <=> L-Glutamine. ATP + L-Glutamine + tRNA(Gln) <=> AMP + Diphosphate + Glutaminyl-tRNA (R03652, EC 6.1.1.18). Catalysed by glutaminyl-tRNA synthetase: SD10_13335.
Aminoacetone <=> Methylglyoxal. Aminoacetone + H2O + Oxygen <=> Methylglyoxal + Ammonia + Hydrogen peroxide (R02529, EC 1.4.3.4). Catalysed by monoamine oxidase: SD10_01245.
Phylloquinone <=> Phylloquinol. Phylloquinone + NADH + H+ <=> Phylloquinol + NAD+ (R03816, EC 1.6.5.2). Catalysed by NAD(P)H dehydrogenase (quinone): SD10_00900, SD10_07930, SD10_08325, SD10_10020.
Glutaminyl-tRNA <=> L-Glutamyl-tRNA(Gln). Glutaminyl-tRNA + L-Glutamate + Orthophosphate + ADP <=> L-Glutamyl-tRNA(Gln) + L-Glutamine + ATP + H2O (R03905, EC 6.3.5.7). Catalysed by aspartyl-tRNA(Asn)/glutamyl-tRNA(Gln) amidotransferase subunit A: gatA (SD10_24295); aspartyl-tRNA(Asn)/glutamyl-tRNA(Gln) amidotransferase subunit B: gatB (SD10_23120); aspartyl-tRNA(Asn)/glutamyl-tRNA(Gln) amidotransferase subunit C: SD10_27555.
3-Hydroxyisovaleryl-CoA <=> 3-Methylcrotonyl-CoA. 3-Hydroxyisovaleryl-CoA <=> 3-Methylcrotonyl-CoA + H2O (R04137, EC 4.2.1.17). Catalysed by 3-hydroxyacyl-CoA dehydrogenase / enoyl-CoA hydratase / 3-hydroxybutyryl-CoA epimerase: SD10_01220.
Globoside <=> alpha-D-Galactosyl-(1->4)-beta-D-galactosyl-(1->4)-beta-D-glucosyl-(1<->1)-ceramide. alpha-D-Galactosyl-(1->4)-beta-D-galactosyl-(1->4)-beta-D-glucosyl-(1<->1)-ceramide + N-Acetyl-D-galactosamine <=> Globoside + H2O (R04184, EC 3.2.1.52). Catalysed by hexosaminidase: SD10_02140, SD10_04080, SD10_05235, SD10_11615, SD10_12010, SD10_16755.
alpha-D-Galactosyl-(1->4)-beta-D-galactosyl-(1->4)-beta-D-glucosyl-(1<->1)-ceramide <=> Lactosylceramide. alpha-D-Galactosyl-(1->4)-beta-D-galactosyl-(1->4)-beta-D-glucosyl-(1<->1)-ceramide + H2O <=> D-Galactose + Lactosylceramide (R03618, EC 3.2.1.22). Catalysed by alpha-galactosidase: SD10_12940.
(2S,3S)-3-Hydroxy-2-methylbutanoyl-CoA <=> 2-Methylacetoacetyl-CoA. (2S,3S)-3-Hydroxy-2-methylbutanoyl-CoA + NAD+ <=> 2-Methylacetoacetyl-CoA + NADH + H+ (R04203, EC 1.1.1.35). Catalysed by 3-hydroxyacyl-CoA dehydrogenase / enoyl-CoA hydratase / 3-hydroxybutyryl-CoA epimerase: SD10_01220.
(2S,3S)-3-Hydroxy-2-methylbutanoyl-CoA <=> 2-Methylbut-2-enoyl-CoA. (2S,3S)-3-Hydroxy-2-methylbutanoyl-CoA <=> 2-Methylbut-2-enoyl-CoA + H2O (R04204, EC 4.2.1.17). Catalysed by 3-hydroxyacyl-CoA dehydrogenase / enoyl-CoA hydratase / 3-hydroxybutyryl-CoA epimerase: SD10_01220.
2-Methylbut-2-enoyl-CoA <=> (S)-2-Methylbutanoyl-CoA. (S)-2-Methylbutanoyl-CoA + Acceptor <=> 2-Methylbut-2-enoyl-CoA + Reduced acceptor (R03172, EC 1.3.8.7). Catalysed by acyl-CoA dehydrogenase: SD10_14305.
O-1-Alk-1-enyl-2-acyl-sn-glycero-3-phosphoethanolamine <=> 1-Alkenyl-2-acylglycerol. O-1-Alk-1-enyl-2-acyl-sn-glycero-3-phosphoethanolamine + H2O <=> 1-Alkenyl-2-acylglycerol + Ethanolamine phosphate (R07381, EC 3.1.4.3). Catalysed by phospholipase C: SD10_16270.
N-Acetyl-D-galactosaminyl-(N-acetylneuraminyl)-D-galactosyl-D-glucosylceramide <=> GM3. N-Acetyl-D-galactosaminyl-(N-acetylneuraminyl)-D-galactosyl-D-glucosylceramide + H2O <=> GM3 + N-Acetyl-D-galactosamine (R04586, EC 3.2.1.52). Catalysed by hexosaminidase: SD10_02140, SD10_04080, SD10_05235, SD10_11615, SD10_12010, SD10_16755.
5-Hydroxyindoleacetaldehyde <=> 5-Hydroxyindoleacetate. 5-Hydroxyindoleacetaldehyde + NAD+ + H2O <=> 5-Hydroxyindoleacetate + H+ + NADH (R04903, EC 1.2.1.3). Catalysed by aldehyde dehydrogenase (NAD+): SD10_11145.
5-Hydroxykynurenamine <=> 4,6-Dihydroxyquinoline. 5-Hydroxykynurenamine + H2O + Oxygen <=> 4,6-Dihydroxyquinoline + Ammonia + Hydrogen peroxide + H2O (R04908, EC 1.4.3.4). Catalysed by monoamine oxidase: SD10_01245.
Se-Methyl-L-selenocysteine <=> Methaneselenol. Se-Methyl-L-selenocysteine + H2O <=> Pyruvate + Ammonia + Methaneselenol (R09366, EC 4.4.1.1). Catalysed by cystathionine gamma-lyase: SD10_27430.
L-Selenocysteine <=> L-Selenocystathionine. O-Phosphorylhomoserine + L-Selenocysteine <=> L-Selenocystathionine + Orthophosphate (R04944, EC 2.5.1.48). Catalysed by cystathionine gamma-synthase: SD10_13845, SD10_17720.
Selenohomocysteine <=> L-Selenomethionine. Selenohomocysteine + 5-Methyltetrahydropteroyltri-L-glutamate <=> L-Selenomethionine + Tetrahydropteroyltri-L-glutamate (R09365, EC 2.1.1.13, 2.1.1.14). Catalysed by 5-methyltetrahydrofolate--homocysteine methyltransferase: SD10_02565; 5-methyltetrahydropteroyltriglutamate--homocysteine methyltransferase: SD10_09465, SD10_25155.
L-Selenomethionine <=> Methaneselenol. L-Selenomethionine + H2O <=> Methaneselenol + Ammonia + 2-Oxobutanoate (R04770, EC 4.4.1.1). Catalysed by cystathionine gamma-lyase: SD10_27430.
L-Selenomethionine <=> Selenomethionyl-tRNA(Met). ATP + L-Selenomethionine + tRNA(Met) <=> AMP + Diphosphate + Selenomethionyl-tRNA(Met) (R04773, EC 6.1.1.10). Catalysed by methionyl-tRNA synthetase: SD10_14060.
L-Selenocysteine <=> L-Selenocystathionine. O-Succinyl-L-homoserine + L-Selenocysteine <=> L-Selenocystathionine + Succinate (R04946, EC 2.5.1.48). Catalysed by cystathionine gamma-synthase: SD10_13845, SD10_17720.
D-Urobilinogen <=> Bilirubin beta-diglucuronide. Bilirubin beta-diglucuronide + 2 H2O + 3 Reduced acceptor <=> D-Urobilinogen + 2 D-Glucuronate + 3 Acceptor (R04979, EC 3.2.1.31). Catalysed by beta-glucuronidase: SD10_27335.
GA2 <=> Lactosylceramide. GA2 + H2O <=> Lactosylceramide + N-Acetyl-D-galactosamine (R03492, EC 3.2.1.52). Catalysed by hexosaminidase: SD10_02140, SD10_04080, SD10_05235, SD10_11615, SD10_12010, SD10_16755.
trans-3-Chloroacrylic acid <=> trans-3-Chloroallyl aldehyde. trans-3-Chloroallyl aldehyde + H2O <=> trans-3-Chloroacrylic acid + 2 H+ (R05237, EC 1.2.1.3). Catalysed by aldehyde dehydrogenase (NAD+): SD10_11145.
trans-3-Chloroallyl aldehyde <=> trans-3-Chloro-2-propene-1-ol. trans-3-Chloro-2-propene-1-ol + NAD+ <=> trans-3-Chloroallyl aldehyde + NADH + H+ (R05233, EC 1.1.1.1). Catalysed by S-(hydroxymethyl)glutathione dehydrogenase / alcohol dehydrogenase: SD10_00115.
cis-3-Chloroacrylic acid <=> cis-3-Chloroallyl aldehyde. cis-3-Chloroallyl aldehyde + H2O <=> cis-3-Chloroacrylic acid + 2 H+ (R05238, EC 1.2.1.3). Catalysed by aldehyde dehydrogenase (NAD+): SD10_11145.
cis-3-Chloroallyl aldehyde <=> cis-3-Chloro-2-propene-1-ol. cis-3-Chloro-2-propene-1-ol + NAD+ <=> cis-3-Chloroallyl aldehyde + NADH + H+ (R05234, EC 1.1.1.1). Catalysed by S-(hydroxymethyl)glutathione dehydrogenase / alcohol dehydrogenase: SD10_00115.
Chloroacetic acid <=> Chloroacetaldehyde. Chloroacetaldehyde + NAD+ + H2O <=> Chloroacetic acid + NADH + H+ (R05286, EC 1.2.1.3). Catalysed by aldehyde dehydrogenase (NAD+): SD10_11145.
cis-2-Chloro-4-carboxymethylenebut-2-en-1,4-olide <=> 2-Chloromaleylacetate. cis-2-Chloro-4-carboxymethylenebut-2-en-1,4-olide + H2O <=> 2-Chloromaleylacetate (R05511, EC 3.1.1.45). Catalysed by carboxymethylenebutenolidase: SD10_14410, SD10_27140.
4-Chlorocatechol <=> 5-Chloro-2-hydroxymuconic semialdehyde. 4-Chlorocatechol + Oxygen <=> 5-Chloro-2-hydroxymuconic semialdehyde (R05406, EC 1.13.11.2). Catalysed by catechol 2,3-dioxygenase: SD10_25560.
L-Allothreonine <=> Glycine. L-Allothreonine <=> Glycine + Acetaldehyde (R06171, EC 4.1.2.48). Catalysed by threonine aldolase: SD10_11080.
(6Z,9Z,12Z)-Octadecatrienoic acid <=> Linoleate. Linoleate + 2 Reduced ferredoxin + Oxygen + 2 H+ <=> (6Z,9Z,12Z)-Octadecatrienoic acid + 2 Oxidized ferredoxin + 2 H2O (R07063, EC 1.14.19.46). Catalysed by sn-1 linoleoyl-lipid 6-desaturase: SD10_21800.
4-Fluoromuconolactone <=> 2-Maleylacetate. 4-Fluoromuconolactone + H2O <=> 2-Maleylacetate + Hydrofluoric acid (R08121, EC 3.1.1.45). Catalysed by carboxymethylenebutenolidase: SD10_14410, SD10_27140.
9-cis-Retinol <=> 9-cis-Retinal. 9-cis-Retinol + NADP+ <=> 9-cis-Retinal + NADPH + H+ (R08383, EC 1.1.1.-). Catalysed by retinol dehydrogenase 12: SD10_20180.
1D-chiro-Inositol <=> 1-Keto-D-chiro-inositol. 1D-chiro-Inositol + NAD+ <=> 1-Keto-D-chiro-inositol + NADH + H+ (R09951, EC 1.1.1.369). Catalysed by myo-inositol 2-dehydrogenase / D-chiro-inositol 1-dehydrogenase: SD10_28440.
1-Keto-D-chiro-inositol <=> 2,4,6/3,5-Pentahydroxycyclohexanone (R09952, EC 5.3.99.11). Catalysed by 2-keto-myo-inositol isomerase: SD10_25250.
Linamarin <=> Acetone cyanohydrin. Linamarin + H2O <=> Acetone cyanohydrin + beta-D-Glucose (R10040, EC 3.2.1.21). Catalysed by beta-glucosidase: SD10_15865; beta-glucosidase: SD10_12825.
(2-Amino-1-hydroxyethyl)phosphonate <=> Glycine. (2-Amino-1-hydroxyethyl)phosphonate + Oxygen <=> Glycine + Orthophosphate (R10722, EC 1.13.11.78). Catalysed by 2-amino-1-hydroxyethylphosphonate dioxygenase (glycine-forming): SD10_19030.
(S)-2-Aminobutanoate <=> 2-Oxobutanoate. (S)-2-Aminobutanoate + 2-Oxoglutarate <=> 2-Oxobutanoate + L-Glutamate (R10991, EC 2.6.1.42). Catalysed by branched-chain amino acid aminotransferase: SD10_17895.
H. pylori KDO2-lipid IVA <=> Stearoyl-KDO2-lipid IVA. Octadecanoyl-[acyl-carrier protein] + H. pylori KDO2-lipid IVA <=> Stearoyl-KDO2-lipid IVA + Acyl-carrier protein (R12193, EC 2.3.1.-). Catalysed by Kdo2-lipid IVA lauroyltransferase/acyltransferase: SD10_16325.
Acyl-[acyl-carrier protein] <=> Acyl phosphate. Acyl-[acyl-carrier protein] + Orthophosphate <=> Acyl phosphate + Acyl-carrier protein (R12240, EC 2.3.1.274). Catalysed by phosphate acyltransferase: SD10_26565.
Daidzin <=> Daidzein. Daidzin + H2O <=> Daidzein + beta-D-Glucose (R13051, EC 3.2.1.21). Catalysed by beta-glucosidase: SD10_15865; beta-glucosidase: SD10_12825.
beta-L-Fucopyranose <=> L-Fucono-1,5-lactone. beta-L-Fucopyranose + NADP+ <=> L-Fucono-1,5-lactone + NADPH + H+ (R13105, EC 1.1.1.435). Catalysed by L-fucose dehydrogenase: SD10_04865.
Acyl-[acyl-carrier protein] + Malonyl-[acyl-carrier protein] <=> 3-Oxoacyl-[acyl-carrier protein] + CO2 + Acyl-carrier protein (R02768, EC 2.3.1.179). Catalysed by 3-oxoacyl-[acyl-carrier-protein] synthase II: SD10_02405, SD10_17185, SD10_27935.

## Other genes on the map
SD10_16390: fatty acid desaturase [K00507; EC 1.14.19.1]
SD10_23695: fatty acid desaturase [K00507; EC 1.14.19.1]
SD10_03390: ATP F0F1 synthase subunit alpha [K02111; EC 7.1.2.2, 7.2.2.1]
SD10_28005: ATP synthase subunit beta [K02112; EC 7.1.2.2, 7.2.2.1]
SD10_27995: ATP synthase subunit epsilon [K02114]
SD10_03395: ATP F0F1 synthase subunit gamma [K02115]
SD10_07535: cytochrome C oxidase [K02274; EC 7.1.1.9]
SD10_25755: cytochrome C oxidase [K02274; EC 7.1.1.9]
SD10_25760: cytochrome C oxidase subunit II [K02275; EC 7.1.1.9]
SD10_00475: cytochrome oxidase subunit III [K02276; EC 7.1.1.9]
SD10_25735: cytochrome oxidase subunit III [K02276; EC 7.1.1.9]
SD10_25740: cytochrome oxidase subunit III [K02276; EC 7.1.1.9]
SD10_25730: membrane protein [K02277; EC 7.1.1.9]
SD10_08405: glucosamine-6-phosphate deaminase [K02564; EC 3.5.99.6]
SD10_11555: glucosamine-6-phosphate deaminase [K02564; EC 3.5.99.6]
SD10_27740: glucosamine-6-phosphate deaminase [K02564; EC 3.5.99.6]
SD10_19450: heptosyltransferase [K02843; EC 2.4.99.24]
SD10_22295: peptidoglycan glycosyltransferase [K03587; EC 3.4.16.4]
SD10_14980: peptidoglycan transglycosylase [K03814; EC 2.4.99.28]
SD10_19470: NADH dehydrogenase [K03885; EC 1.6.5.9]
SD10_25505: NADH dehydrogenase [K03885; EC 1.6.5.9]
SD10_08440: transglycosylase [K05366; EC 2.4.99.28, 3.4.16.4]
SD10_17300: transglycosylase [K05366; EC 2.4.99.28, 3.4.16.4]
SD10_28400: glycosyl transferase [K05367; EC 2.4.99.28]
SD10_17220: peptidoglycan glycosyltransferase [K05515; EC 3.4.16.4]
SD10_14500: D-alanyl-D-alanine carboxypeptidase [K07259; EC 3.4.16.4, 3.4.21.-]
SD10_27580: peptidase S13 [K07259; EC 3.4.16.4, 3.4.21.-]
SD10_19270: HHIP-like protein 1 [K08738]
SD10_23700: bifunctional cbb3-type cytochrome c oxidase subunit I/II [K15862; EC 7.1.1.9]
SD10_19800: DoxX family protein [K16937; EC 1.8.5.2]
SD10_20050: alkanesulfonate monooxygenase [K26058; EC 1.14.14.181]

## Modules complete in this genome
Lysine biosynthesis, DAP aminotransferase pathway, aspartate => lysine (M00527)
Valine/isoleucine biosynthesis, pyruvate => valine / 2-oxobutanoate => isoleucine (M00019)
Cysteine biosynthesis, serine => cysteine (M00021)
Tryptophan biosynthesis, chorismate => tryptophan (M00023)
Tetrahydrofolate biosynthesis, GTP => THF (M00126)
Histidine biosynthesis, PRPP => histidine (M00026)
Ornithine biosynthesis, glutamate => ornithine (M00028)
Pyrimidine degradation, uracil => beta-alanine, thymine => 3-aminoisobutanoate (M00046)
De novo purine biosynthesis, PRPP + glutamine => IMP (M00048)
Adenine ribonucleotide biosynthesis, IMP => ADP,ATP (M00049)
Guanine ribonucleotide biosynthesis, IMP => GDP,GTP (M00050)
Pyrimidine ribonucleotide biosynthesis, UMP => UDP/UTP,CDP/CTP (M00052)
Deoxyribonucleotide biosynthesis, ADP/GDP/CDP/UDP => dATP/dGTP/dCTP/dUTP (M00053)
beta-Oxidation, acyl-CoA synthesis (M00086)
CMP-KDO biosynthesis, ribulose-5P => CMP-KDO (M00063)
ADP-LDmanHep biosynthesis, sedoheptulose-7P => ADP-LDmanHep (M00064)
Cysteine biosynthesis, homocysteine + serine => cysteine (M00338)
NADH:quinone oxidoreductase, prokaryotes (M00144)
Citrate cycle, first carbon oxidation, oxaloacetate => 2-oxoglutarate (M00010)
Citrate cycle, second carbon oxidation, 2-oxoglutarate => oxaloacetate (M00011)
Glycolysis, core module involving three-carbon compounds (M00002)
Pentose phosphate pathway (Pentose phosphate cycle) (M00004)
PRPP biosynthesis, ribose-5P => PRPP (M00005)
Pentose phosphate pathway, oxidative phase, glucose-6P => ribulose-5P (M00006)
Glycolysis (Embden-Meyerhof pathway), glucose => pyruvate (M00001)
NAD biosynthesis, aspartate => quinolinate => NAD (M00115)
Pantothenate biosynthesis, valine/L-aspartate => pantothenate (M00119)
Pentose phosphate pathway, non-oxidative phase, fructose-6P => ribose-5P (M00007)
Proline biosynthesis, glutamate => proline (M00015)
Coenzyme A biosynthesis, pantothenate => CoA (M00120)
Heme biosynthesis, plants and bacteria, glutamate => heme (M00121)
Biotin biosynthesis, pimeloyl-ACP/CoA => biotin (M00123)
Lycopene biosynthesis, geranylgeranyl-PP => lycopene (M00097)
Isoleucine biosynthesis, pyruvate => 2-oxobutanoate (M00535)
Cytochrome c oxidase, prokaryotes (M00155)
UDP-Glc biosynthesis, Glc => UDP-Glc (M00549)
Glycine cleavage system (M00621)
Isoleucine biosynthesis, threonine => 2-oxobutanoate => isoleucine (M00570)
Galacturonate degradation, bacteria, galacturonate => pyruvate + glyceraldehyde-3P (M00631)
F-type ATPase, prokaryotes and chloroplasts (M00157)
Fatty acid biosynthesis, elongation (M00083)
Pyruvate oxidation, pyruvate => acetyl-CoA (M00307)
beta-Oxidation (M00087)
Phosphatidylethanolamine (PE) biosynthesis, PA => PS => PE (M00093)
dTDP-L-Rha biosynthesis, Glc-1P => dTDP-L-Rha (M00793)
Lipoic acid biosynthesis, plants and bacteria, octanoyl-ACP => dihydrolipoyl-E2/H (M00881)
Molybdenum cofactor biosynthesis, GTP => molybdenum cofactor (M00880)
Proline degradation, proline => glutamate (M00970)
Proline metabolism (M00972)
Guanine ribonucleotide degradation, GMP => Urate (M00959)
Adenine ribonucleotide degradation, AMP => Urate (M00958)
Thiamine salvage pathway, HMP/HET => TMP (M00899)
GDP-L-Fuc biosynthesis, GDP-Man => GDP-L-Fuc (M01016)
UDP-GlcA/GalA biosynthesis, UDP-Glc => UDP-GlcA => UDP-GalA (M00999)
GDP-D-Rha4N biosynthesis, Fru-6P => GDP-D-Rha4N (M01006)
UDP-Galf biosynthesis, UDP-Glc => UDP-Galf (M01004)
Zeaxanthin biosynthesis, lycopene => beta-carotene => zeaxanthin (M01045)
GDP-Man biosynthesis, Fru-6P => GDP-Man (M01000)

## Related pathways
Glycolysis / Gluconeogenesis; Citrate cycle (TCA cycle); Pentose phosphate pathway; Pentose and glucuronate interconversions; Fructose and mannose metabolism; Galactose metabolism; Ascorbate and aldarate metabolism; Fatty acid biosynthesis; Fatty acid degradation; Mycolic acid biosynthesis; Steroid biosynthesis; Ubiquinone and other terpenoid-quinone biosynthesis; Oxidative phosphorylation; Arginine biosynthesis; Purine metabolism; Pyrimidine metabolism; Alanine, aspartate and glutamate metabolism; Glycine, serine and threonine metabolism; Monobactam biosynthesis; Cysteine and methionine metabolism; Valine, leucine and isoleucine degradation; Valine, leucine and isoleucine biosynthesis; Lysine biosynthesis; Lysine degradation; Penicillin and cephalosporin biosynthesis; Arginine and proline metabolism; Carbapenem biosynthesis; Histidine metabolism; Tyrosine metabolism; Phenylalanine metabolism; Chlorocyclohexane and chlorobenzene degradation; Benzoate degradation; Fluorobenzoate degradation; Tryptophan metabolism; Phenylalanine, tyrosine and tryptophan biosynthesis; Novobiocin biosynthesis; Phenazine biosynthesis; beta-Alanine metabolism; Taurine and hypotaurine metabolism; Phosphonate and phosphinate metabolism; Selenocompound metabolism; Cyanoamino acid metabolism; D-Amino acid metabolism; Glutathione metabolism; Starch and sucrose metabolism; Other glycan degradation; Amino sugar and nucleotide sugar metabolism; Streptomycin biosynthesis; Polyketide sugar unit biosynthesis; Acarbose and validamycin biosynthesis; Lipopolysaccharide biosynthesis; O-Antigen nucleotide sugar biosynthesis; O-Antigen repeat unit biosynthesis; Exopolysaccharide biosynthesis; Peptidoglycan biosynthesis; Teichoic acid biosynthesis; Glycerolipid metabolism; Inositol phosphate metabolism; Glycerophospholipid metabolism; alpha-Linolenic acid metabolism; Sphingolipid metabolism; Pyruvate metabolism; Xylene degradation; Toluene degradation; Chloroalkane and chloroalkene degradation; Naphthalene degradation; Aminobenzoate degradation; Glyoxylate and dicarboxylate metabolism; Nitrotoluene degradation; Propanoate metabolism; Styrene degradation; Butanoate metabolism; C5-Branched dibasic acid metabolism; One carbon pool by folate; Methane metabolism; Carbon fixation by Calvin cycle; Other carbon fixation pathways; Thiamine metabolism; Riboflavin metabolism; Vitamin B6 metabolism; Nicotinate and nicotinamide metabolism; Pantothenate and CoA biosynthesis; Biotin metabolism; Lipoic acid metabolism; Folate biosynthesis; Porphyrin metabolism; Terpenoid backbone biosynthesis; Carotenoid biosynthesis; Pinene, camphor and geraniol degradation; Nitrogen metabolism; Sulfur metabolism; Caprolactam degradation; Degradation of flavonoids; Biosynthesis of various plant secondary metabolites; Biosynthesis of unsaturated fatty acids
